A KEGG organism pathway
Organism: Dietzia sp. JS16-p6b (Prokaryotes > Bacteria > Actinomycetota > Dietzia) (part 2 of 2)
Derived from the reference map by orthology, which does not show that the pathway is active here.

[Reaction sequence 13]
9) Demethylmenaquinol => Menaquinol. Demethylmenaquinol + S-Adenosyl-L-methionine <=> Menaquinol + S-Adenosyl-L-homocysteine (R09736, EC 2.1.1.163). Catalysed by demethylmenaquinone methyltransferase / 2-methoxy-6-polyprenyl-1,4-benzoquinol methylase: CT688_12380.

[Reaction sequence 14 (genes listed for only part of it)]
1) Cob(II)yrinate a,c diamide => Adenosyl cobyrinate a,c diamide. 2 ATP + 2 Cob(II)yrinate a,c diamide + [Reduced NADPH---hemoprotein reductase] <=> 2 Triphosphate + 2 Adenosyl cobyrinate a,c diamide + [Oxidized NADPH---hemoprotein reductase] (R12184, EC 2.5.1.17). Catalysed by cob(I)alamin adenosyltransferase: CT688_03805; cob(I)alamin adenosyltransferase: cobO (CT688_00785).
2) Adenosyl cobyrinate a,c diamide => Adenosyl cobyrinate hexaamide. Adenosyl cobyrinate a,c diamide + 4 L-Glutamine + 4 ATP + 4 H2O <=> Adenosyl cobyrinate hexaamide + 4 L-Glutamate + 4 Orthophosphate + 4 ADP (R05225, EC 6.3.5.10). Catalysed by adenosylcobyric acid synthase: CT688_00740.
3) Adenosyl cobyrinate hexaamide => Adenosyl cobinamide. ATP + Adenosyl cobyrinate hexaamide + (R)-1-Aminopropan-2-ol <=> ADP + Orthophosphate + Adenosyl cobinamide (R07302, EC 6.3.1.10). Catalysed by adenosylcobinamide-phosphate synthase: CT688_06045.
4) Adenosyl cobinamide => Adenosyl cobinamide phosphate. Reaction R05221 or R06558. No gene is listed for this step.
  Alternative to steps 3-4: Adenosyl cobyrinate hexaamide => Adenosyl cobinamide phosphate. Adenosyl cobyrinate hexaamide + D-1-Aminopropan-2-ol O-phosphate + ATP <=> Adenosyl cobinamide phosphate + ADP + Orthophosphate (R06529, EC 6.3.1.10). Catalysed by adenosylcobinamide-phosphate synthase: CT688_06045.
5) Adenosyl cobinamide phosphate => Adenosine-GDP-cobinamide. Reaction R05222. No gene is listed for this step.
6) New starting compound: Dimethylbenzimidazole => N1-(5-Phospho-alpha-D-ribosyl)-5,6-dimethylbenzimidazole. Nicotinate D-ribonucleotide + Dimethylbenzimidazole <=> Nicotinate + N1-(5-Phospho-alpha-D-ribosyl)-5,6-dimethylbenzimidazole + H+ (R04148, EC 2.4.2.21). Catalysed by nicotinate-nucleotide--dimethylbenzimidazole phosphoribosyltransferase: cobT (CT688_06240).
7) N1-(5-Phospho-alpha-D-ribosyl)-5,6-dimethylbenzimidazole => alpha-Ribazole. N1-(5-Phospho-alpha-D-ribosyl)-5,6-dimethylbenzimidazole + H2O <=> alpha-Ribazole + Orthophosphate (R04594, EC 3.1.3.73). Catalysed by ribonuclease H / adenosylcobalamin/alpha-ribazole phosphatase: CT688_06080.
8) Adenosine-GDP-cobinamide + alpha-Ribazole => Cobamide coenzyme. Cobamide coenzyme + GMP <=> Adenosine-GDP-cobinamide + alpha-Ribazole (R05223, EC 2.7.8.26). Catalysed by adenosylcobinamide-GDP ribazoletransferase: CT688_06235.

[Reaction sequence 15]
1) L-Glutamine => Carbamoyl phosphate. 2 ATP + L-Glutamine + HCO3- + H2O <=> 2 ADP + Orthophosphate + L-Glutamate + Carbamoyl phosphate (R00575, EC 6.3.5.5). Catalysed by carbamoyl-phosphate synthase large subunit: carB (CT688_08395).
2) Carbamoyl phosphate => N-Carbamoyl-L-aspartate. Carbamoyl phosphate + L-Aspartate <=> Orthophosphate + N-Carbamoyl-L-aspartate (R01397, EC 2.1.3.2). Catalysed by aspartate carbamoyltransferase catalytic subunit: CT688_08415.
3) N-Carbamoyl-L-aspartate => (S)-Dihydroorotate. (S)-Dihydroorotate + H2O <=> N-Carbamoyl-L-aspartate (R01993, EC 3.5.2.3). Catalysed by dihydroorotase: CT688_08410.
4) (S)-Dihydroorotate => Orotate. (S)-Dihydroorotate + Quinone <=> Orotate + Hydroquinone (R01868, EC 1.3.5.2). Catalysed by dihydroorotate dehydrogenase: CT688_07975.
5) Orotate + 5-Phospho-alpha-D-ribose 1-diphosphate => Orotidine 5'-phosphate. Orotidine 5'-phosphate + Diphosphate <=> Orotate + 5-Phospho-alpha-D-ribose 1-diphosphate (R01870, EC 2.4.2.10). Catalysed by orotate phosphoribosyltransferase: CT688_14315.
6) Orotidine 5'-phosphate => UMP. Orotidine 5'-phosphate <=> UMP + CO2 (R00965, EC 4.1.1.23). Catalysed by orotidine-5'-phosphate decarboxylase: pyrF (CT688_08390).

[Reaction sequence 16 (genes listed for only part of it)]
1) Sulfur-carrier protein => Adenylyl-[sulfur-carrier protein]. Reaction R07459. No gene is listed for this step.
2) Adenylyl-[sulfur-carrier protein] => Thiocarboxy-[sulfur-carrier protein]. Reaction R07461. No gene is listed for this step.
3) New starting compound: Glycine => Iminoglycine. Glycine + Oxygen <=> Iminoglycine + Hydrogen peroxide (R07463, EC 1.4.3.19). Catalysed by glycine oxidase: CT688_14070.
4) 1-Deoxy-D-xylulose 5-phosphate + Iminoglycine + Thiocarboxy-[sulfur-carrier protein] => 2-[(2R,5Z)-2-Carboxy-4-methylthiazol-5(2H)-ylidene]ethyl phosphate. 1-Deoxy-D-xylulose 5-phosphate + Iminoglycine + Thiocarboxy-[sulfur-carrier protein] <=> 2-[(2R,5Z)-2-Carboxy-4-methylthiazol-5(2H)-ylidene]ethyl phosphate + Sulfur-carrier protein + 2 H2O (R10247, EC 2.8.1.10). Catalysed by thiazole synthase: thiG (CT688_14060).
5) 2-[(2R,5Z)-2-Carboxy-4-methylthiazol-5(2H)-ylidene]ethyl phosphate => 2-(2-Carboxy-4-methylthiazol-5-yl)ethyl phosphate. Reaction R09977. No gene is listed for this step.
6) New starting compound: Aminoimidazole ribotide => 4-Amino-2-methyl-5-(phosphooxymethyl)pyrimidine. Aminoimidazole ribotide + S-Adenosyl-L-methionine <=> 4-Amino-2-methyl-5-(phosphooxymethyl)pyrimidine + 5'-Deoxyadenosine + L-Methionine + Formate + CO (R03472, EC 4.1.99.17). Catalysed by phosphomethylpyrimidine synthase: CT688_14040.
7) 4-Amino-2-methyl-5-(phosphooxymethyl)pyrimidine => 4-Amino-5-hydroxymethyl-2-methylpyrimidine diphosphate. ATP + 4-Amino-2-methyl-5-(phosphooxymethyl)pyrimidine <=> ADP + 4-Amino-5-hydroxymethyl-2-methylpyrimidine diphosphate (R04509, EC 2.7.4.7). Catalysed by hydroxymethylpyrimidine/phosphomethylpyrimidine kinase: thiD (CT688_07230).
8) 4-Amino-5-hydroxymethyl-2-methylpyrimidine diphosphate + 2-(2-Carboxy-4-methylthiazol-5-yl)ethyl phosphate => Thiamin monophosphate. 4-Amino-5-hydroxymethyl-2-methylpyrimidine diphosphate + 2-(2-Carboxy-4-methylthiazol-5-yl)ethyl phosphate <=> Thiamin monophosphate + Diphosphate + CO2 (R10712, EC 2.5.1.3). Catalysed by thiamine-phosphate pyrophosphorylase: CT688_14075, thiE (CT688_15675).
9) Thiamin monophosphate => Thiamin diphosphate. ATP + Thiamin monophosphate <=> ADP + Thiamin diphosphate (R00617, EC 2.7.4.16). Catalysed by thiamine-monophosphate kinase: thiL (CT688_09290).

[Reaction sequence 17 (genes listed for only part of it)]
1) L-Aspartate => Iminoaspartate. Reaction R00481 or R07410 or R07407. No gene is listed for this step.
2) Iminoaspartate => Quinolinate. Quinolinate + 2 H2O + Orthophosphate <=> Iminoaspartate + Glycerone phosphate (R04292, EC 2.5.1.72). Catalysed by quinolinate synthase: CT688_06625.
3) Quinolinate => Nicotinate D-ribonucleotide. Nicotinate D-ribonucleotide + Diphosphate + CO2 <=> Quinolinate + 5-Phospho-alpha-D-ribose 1-diphosphate (R03348, EC 2.4.2.19). Catalysed by nicotinate-nucleotide pyrophosphorylase (carboxylating): CT688_06630.
4) Nicotinate D-ribonucleotide => Deamino-NAD+. ATP + Nicotinate D-ribonucleotide <=> Diphosphate + Deamino-NAD+ (R03005, EC 2.7.7.18). Catalysed by nicotinate-nucleotide adenylyltransferase: CT688_05680.
5) Deamino-NAD+ => NAD+. ATP + Deamino-NAD+ + Ammonia <=> AMP + Diphosphate + NAD+ (R00189, EC 6.3.1.5). Catalysed by NAD+ synthase: CT688_04925, CT688_15415.

[Reaction sequence 18 (genes listed for only part of it)]
1) GTP => (8S)-3',8-Cyclo-7,8-dihydroguanosine 5'-triphosphate. GTP + S-Adenosyl-L-methionine + Reduced acceptor <=> (8S)-3',8-Cyclo-7,8-dihydroguanosine 5'-triphosphate + 5'-Deoxyadenosine + L-Methionine + Acceptor (R09394, EC 4.1.99.22). Catalysed by GTP 3',8-cyclase: CT688_00715.
2) (8S)-3',8-Cyclo-7,8-dihydroguanosine 5'-triphosphate => Precursor Z. (8S)-3',8-Cyclo-7,8-dihydroguanosine 5'-triphosphate + H2O <=> Precursor Z + Diphosphate (R11372, EC 4.6.1.17). Catalysed by cyclic pyranopterin monophosphate synthase: CT688_00675.
3) Precursor Z => Molybdopterin. Precursor Z + 2 Thiocarboxy-[sulfur-carrier protein] <=> Molybdopterin + 2 Sulfur-carrier protein (R09395, EC 2.8.1.12). Catalysed by molybdopterin synthase catalytic subunit: CT688_00670.
4) Molybdopterin => Adenylated molybdopterin. Reaction R09726. No gene is listed for this step.
5) Adenylated molybdopterin => Molybdoenzyme molybdenum cofactor. Adenylated molybdopterin + Molybdate <=> Molybdoenzyme molybdenum cofactor + AMP + H2O (R09735, EC 2.10.1.1). Catalysed by molybdopterin molybdotransferase: CT688_00705, CT688_01050, CT688_11275.

[Reaction sequence 19 (genes listed for only part of it)]
1) Tetrahydrofolate => 5,10-Methylenetetrahydrofolate. 5,10-Methylenetetrahydrofolate + Glycine + H2O <=> Tetrahydrofolate + L-Serine (R00945, EC 2.1.2.1). Catalysed by glycine hydroxymethyltransferase: CT688_10430.
2) 5,10-Methylenetetrahydrofolate <=> 5,10-Methenyltetrahydrofolate. 5,10-Methylenetetrahydrofolate + NADP+ <=> 5,10-Methenyltetrahydrofolate + NADPH (R01220, EC 1.5.1.5). Catalysed by methylenetetrahydrofolate dehydrogenase (NADP+) / methenyltetrahydrofolate cyclohydrolase: CT688_04280.
3) 5,10-Methenyltetrahydrofolate <=> 10-Formyltetrahydrofolate. 5,10-Methenyltetrahydrofolate + H2O <=> 10-Formyltetrahydrofolate + H+ (R01655, EC 3.5.4.9). Catalysed by methylenetetrahydrofolate dehydrogenase (NADP+) / methenyltetrahydrofolate cyclohydrolase: CT688_04280.
4) 10-Formyltetrahydrofolate => Tetrahydrofolate. Reaction R00943. No gene is listed for this step.

[Further reactions]
  Sirohydrochlorin => Cobalt-sirohydrochlorin. Sirohydrochlorin + Cobalt ion <=> Cobalt-sirohydrochlorin + 2 H+ (R05807, EC 4.99.1.3). Catalysed by sirohydrochlorin cobaltochelatase: CT688_12735.
  Cobalt-sirohydrochlorin => Cobalt-factor III. Cobalt-sirohydrochlorin + S-Adenosyl-L-methionine <=> Cobalt-factor III + S-Adenosyl-L-homocysteine (R05808, EC 2.1.1.151). Catalysed by precorrin-2 C20-methyltransferase / precorrin-3B C17-methyltransferase: CT688_01005.
  Cobalt-precorrin 4 => Cobalt-precorrin 5A. Cobalt-precorrin 4 + S-Adenosyl-L-methionine <=> Cobalt-precorrin 5A + S-Adenosyl-L-homocysteine (R05810, EC 2.1.1.271). Catalysed by precorrin-4/cobalt-precorrin-4 C11-methyltransferase: CT688_00800.
  Cobalt-precorrin 6 => Cobalt-dihydro-precorrin 6. Cobalt-precorrin 6 + NADH + H+ <=> Cobalt-dihydro-precorrin 6 + NAD+ (R05812, EC 1.3.1.106). Catalysed by precorrin-6A/cobalt-precorrin-6A reductase: CT688_00745.
  Cobalt-dihydro-precorrin 6 => Cobalt-precorrin 7. Cobalt-dihydro-precorrin 6 + S-Adenosyl-L-methionine <=> Cobalt-precorrin 7 + S-Adenosyl-L-homocysteine + CO2 (R07774, EC 2.1.1.196). Catalysed by precorrin-6B C5,15-methyltransferase / cobalt-precorrin-6B C5,C15-methyltransferase: CT688_00795.
  Cobalt-precorrin 7 => Cobalt-precorrin 8. Cobalt-precorrin 7 + S-Adenosyl-L-methionine <=> Cobalt-precorrin 8 + S-Adenosyl-L-homocysteine (R07775, EC 2.1.1.289). Catalysed by precorrin-6B C5,15-methyltransferase / cobalt-precorrin-6B C5,C15-methyltransferase: CT688_00795.
  Cobalt-precorrin 8 <=> Cobyrinate (R05814, EC 5.4.99.60). Catalysed by precorrin-8X/cobalt-precorrin-8 methylmutase: CT688_01010.
  Cobyrinate => Cob(II)yrinate a,c diamide. Cobyrinate + 2 L-Glutamine + 2 ATP + 2 H2O <=> Cob(II)yrinate a,c diamide + 2 L-Glutamate + 2 ADP + 2 Orthophosphate (R05815, EC 6.3.5.11). Catalysed by cobyrinic acid a,c-diamide synthase: CT688_00780.
  3-Ketoglutaryl-[acp] methyl ester => 3-Hydroxyglutaryl-[acp] methyl ester. 3-Ketoglutaryl-[acp] methyl ester + NADPH + H+ <=> 3-Hydroxyglutaryl-[acp] methyl ester + NADP+ (R10116, EC 1.1.1.100). Catalysed by 3-oxoacyl-[acyl-carrier protein] reductase: CT688_03255, CT688_10210, CT688_10385, CT688_14575.
  3-Ketopimeloyl-[acp] methyl ester => 3-Hydroxypimeloyl-[acp] methyl ester. 3-Ketopimeloyl-[acp] methyl ester + NADPH + H+ <=> 3-Hydroxypimeloyl-[acp] methyl ester + NADP+ (R10120, EC 1.1.1.100). Catalysed by 3-oxoacyl-[acyl-carrier protein] reductase: CT688_03255, CT688_10210, CT688_10385, CT688_14575.
  2-Methoxy-6-all-trans-polyprenyl-1,4-benzoquinol => 5-Methoxy-2-methyl-3-(all-trans-polyprenyl)benzene-1,4-diol. S-Adenosyl-L-methionine + 2-Methoxy-6-all-trans-polyprenyl-1,4-benzoquinol <=> S-Adenosyl-L-homocysteine + 5-Methoxy-2-methyl-3-(all-trans-polyprenyl)benzene-1,4-diol (R09737, EC 2.1.1.201). Catalysed by demethylmenaquinone methyltransferase / 2-methoxy-6-polyprenyl-1,4-benzoquinol methylase: CT688_12380.
  D-Fructose 6-phosphate => D-Mannose 6-phosphate. D-Mannose 6-phosphate <=> D-Fructose 6-phosphate (R00772, EC 5.3.1.8). Catalysed by mannose-6-phosphate isomerase: manA (CT688_04570).
  D-Mannose 1-phosphate => GDP-mannose. GTP + D-Mannose 1-phosphate <=> Diphosphate + GDP-mannose (R00885, EC 2.7.7.13). Catalysed by mannose-1-phosphate guanylyltransferase: CT688_04530.
  D-Glucose 1-phosphate => UDP-glucose. UTP + D-Glucose 1-phosphate <=> Diphosphate + UDP-glucose (R00289, EC 2.7.7.9). Catalysed by UTP--glucose-1-phosphate uridylyltransferase: CT688_11280.
  UDP-glucose => UDP-glucuronate. UDP-glucose + H2O + 2 NAD+ <=> UDP-glucuronate + 2 NADH + 2 H+ (R00286, EC 1.1.1.22). Catalysed by UDPglucose 6-dehydrogenase: CT688_14520.
  2-Oxo-3-hydroxy-4-phosphobutanoate <=> O-Phospho-4-hydroxy-L-threonine. O-Phospho-4-hydroxy-L-threonine + 2-Oxoglutarate <=> 2-Oxo-3-hydroxy-4-phosphobutanoate + L-Glutamate (R05085, EC 2.6.1.52). Catalysed by phosphoserine aminotransferase: CT688_04005.
  Pyridoxine phosphate => Pyridoxal phosphate. Pyridoxine phosphate + Oxygen <=> Hydrogen peroxide + Pyridoxal phosphate (R00278, EC 1.4.3.5). Catalysed by pyridoxamine 5'-phosphate oxidase: pdxH (CT688_04010), CT688_12780.
  (2S)-2-Phospholactate => (2S)-Lactyl-2-diphospho-5'-guanosine. (2S)-2-Phospholactate + GTP <=> (2S)-Lactyl-2-diphospho-5'-guanosine + Diphosphate (R09397, EC 2.7.7.68). Catalysed by 2-phospho-L-lactate/phosphoenolpyruvate guanylyltransferase: cofC (CT688_09310).
  (2S)-Lactyl-2-diphospho-5'-guanosine + 7,8-Didemethyl-8-hydroxy-5-deazariboflavin => Coenzyme F420-0. 7,8-Didemethyl-8-hydroxy-5-deazariboflavin + (2S)-Lactyl-2-diphospho-5'-guanosine <=> Coenzyme F420-0 + GMP (R09398, EC 2.7.8.28). Catalysed by LPPG:FO 2-phospho-L-lactate transferase: CT688_04540.
  3-Aminopropanal => beta-Alanine. 3-Aminopropanal + NAD+ + H2O <=> beta-Alanine + NADH + H+ (R00904, EC 1.2.1.3). Catalysed by aldehyde dehydrogenase (NAD+): CT688_04800, CT688_12075, CT688_14905.
  8-Amino-7-(carboxyamino)nonanoate => Dethiobiotin. 8-Amino-7-(carboxyamino)nonanoate + ATP <=> Dethiobiotin + ADP + Orthophosphate (R12934, EC 6.3.3.3). Catalysed by dethiobiotin synthetase: CT688_02245.
  D-Ribose 5-phosphate + D-Glyceraldehyde 3-phosphate + L-Glutamine => Pyridoxal phosphate. D-Ribose 5-phosphate + D-Glyceraldehyde 3-phosphate + L-Glutamine <=> Pyridoxal phosphate + L-Glutamate + 3 H2O + Orthophosphate (R10089, EC 4.3.3.6). Catalysed by pyridoxal 5'-phosphate synthase pdxS subunit: CT688_08570; pyridoxal 5'-phosphate synthase pdxT subunit: CT688_08560.
  Chorismate => 4-Amino-4-deoxychorismate. Chorismate + L-Glutamine <=> 4-Amino-4-deoxychorismate + L-Glutamate (R01716, EC 2.6.1.85). Catalysed by para-aminobenzoate synthetase component II: CT688_00145; para-aminobenzoate synthetase component I: CT688_11205.
  4-Amino-4-deoxychorismate => 4-Aminobenzoate. 4-Amino-4-deoxychorismate <=> 4-Aminobenzoate + Pyruvate (R05553, EC 4.1.3.38). Catalysed by 4-amino-4-deoxychorismate lyase: CT688_03680.
  2,3-Dimethyl-5-phytylquinol <=> gamma-Tocopherol (R07502, EC 5.5.1.24). Catalysed by tocopherol cyclase: CT688_10440.
  2-Methyl-6-phytylquinol <=> delta-Tocopherol (R07503, EC 5.5.1.24). Catalysed by tocopherol cyclase: CT688_10440.
  Phylloquinone => Phylloquinol. Phylloquinone + NADH + H+ <=> Phylloquinol + NAD+ (R03816, EC 1.6.5.2). Catalysed by NAD(P)H dehydrogenase (quinone): CT688_16410.
  Heme => Heme O. Heme + H2O + trans,trans-Farnesyl diphosphate <=> Heme O + Diphosphate (R07411, EC 2.5.1.141). Catalysed by heme o synthase: CT688_08245.
  GTP => 7,8-Dihydroneopterin 3'-triphosphate. GTP + H2O <=> 7,8-Dihydroneopterin 3'-triphosphate + Formate (R00424, EC 3.5.4.16). Catalysed by GTP cyclohydrolase IA: folE.
  4-Methyl-5-(2-phosphooxyethyl)thiazole + 4-Amino-5-hydroxymethyl-2-methylpyrimidine diphosphate => Thiamin monophosphate. 4-Amino-5-hydroxymethyl-2-methylpyrimidine diphosphate + 4-Methyl-5-(2-phosphooxyethyl)thiazole <=> Diphosphate + Thiamin monophosphate (R03223, EC 2.5.1.3). Catalysed by thiamine-phosphate pyrophosphorylase: CT688_14075, thiE.
  Menaquinone => Menaquinol. Menaquinone + H+ + NADH <=> Menaquinol + NAD+ (R02964, EC 1.6.5.2). Catalysed by NAD(P)H dehydrogenase (quinone): CT688_16410.
  NAD+ => NADP+. ATP + NAD+ <=> ADP + NADP+ (R00104, EC 2.7.1.23). Catalysed by NAD+ kinase: CT688_07330.
  Dihydrofolate <=> Folate. Dihydrofolate + NAD+ <=> Folate + NADH + H+ (R02235, EC 1.5.1.3). Catalysed by dihydrofolate reductase: CT688_11535.
  Folate => Tetrahydrofolate. Tetrahydrofolate + 2 NAD+ <=> Folate + 2 NADH + 2 H+ (R00937, EC 1.5.1.3). Catalysed by dihydrofolate reductase: CT688_11535.
  Tetrahydrofolate <=> THF-L-glutamate. ATP + Tetrahydrofolate + L-Glutamate <=> ADP + Orthophosphate + THF-L-glutamate (R00942, EC 6.3.2.17). Catalysed by dihydrofolate synthase / folylpolyglutamate synthase: CT688_05545.
  Folate => Tetrahydrofolate. Tetrahydrofolate + 2 NADP+ <=> Folate + 2 NADPH + 2 H+ (R00940, EC 1.5.1.3). Catalysed by dihydrofolate reductase: CT688_11535.
  Dihydrofolate <=> Folate. Dihydrofolate + NADP+ <=> Folate + NADPH + H+ (R02236, EC 1.5.1.3). Catalysed by dihydrofolate reductase: CT688_11535.
  Thiamine => 5-(2-Hydroxyethyl)-4-methylthiazole + 4-Amino-5-hydroxymethyl-2-methylpyrimidine. Thiamine + H2O <=> 4-Amino-5-hydroxymethyl-2-methylpyrimidine + 5-(2-Hydroxyethyl)-4-methylthiazole + H+ (R02133, EC 3.5.99.2). Catalysed by thiaminase (transcriptional activator TenA): CT688_00695.
  4-Amino-5-hydroxymethyl-2-methylpyrimidine => 4-Amino-2-methyl-5-(phosphooxymethyl)pyrimidine. ATP + 4-Amino-5-hydroxymethyl-2-methylpyrimidine <=> ADP + 4-Amino-2-methyl-5-(phosphooxymethyl)pyrimidine (R03471, EC 2.7.1.49). Catalysed by hydroxymethylpyrimidine/phosphomethylpyrimidine kinase: thiD.
  5-(2-Hydroxyethyl)-4-methylthiazole => 4-Methyl-5-(2-phosphooxyethyl)thiazole. ATP + 5-(2-Hydroxyethyl)-4-methylthiazole <=> ADP + 4-Methyl-5-(2-phosphooxyethyl)thiazole (R04448, EC 2.7.1.50). Catalysed by hydroxyethylthiazole kinase: CT688_15670.
  Enzyme N6-(dihydrolipoyl)lysine <=> Enzyme N6-(lipoyl)lysine. Enzyme N6-(dihydrolipoyl)lysine + NAD+ <=> Enzyme N6-(lipoyl)lysine + NADH + H+ (R07618, EC 1.8.1.4). Catalysed by dihydrolipoyl dehydrogenase: lpdA (CT688_13905).
  L-Methionine => S-Adenosyl-L-methionine. Orthophosphate + Diphosphate + S-Adenosyl-L-methionine <=> ATP + L-Methionine + H2O (R00177, EC 2.5.1.6). Catalysed by S-adenosylmethionine synthetase: CT688_08365.
  Nicotinate => Nicotinate D-ribonucleotide. Nicotinate D-ribonucleotide + Diphosphate + ADP + Orthophosphate <=> Nicotinate + 5-Phospho-alpha-D-ribose 1-diphosphate + ATP + H2O + H+ (R01724, EC 6.3.4.21). Catalysed by nicotinate phosphoribosyltransferase: CT688_05010.
  Cob(I)alamin => Cobamide coenzyme. ATP + Cob(I)alamin <=> Triphosphate + Cobamide coenzyme (R01492, EC 2.5.1.17). Catalysed by cob(I)alamin adenosyltransferase: CT688_03805; cob(I)alamin adenosyltransferase: cobO.
  L-Cysteine => [Enzyme]-S-sulfanylcysteine. [Enzyme]-cysteine + L-Cysteine <=> [Enzyme]-S-sulfanylcysteine + L-Alanine (R07460, EC 2.8.1.7). Catalysed by cysteine desulfurase: CT688_09520.
  Reduced FMN => Dimethylbenzimidazole. Reduced FMN + Oxygen <=> Dimethylbenzimidazole + D-Erythrose 4-phosphate + H2O (R09083, EC 1.13.11.79). Catalysed by 5,6-dimethylbenzimidazole synthase: bluB (CT688_01000).
  7,8-Dihydrobiopterin => Tetrahydrobiopterin. Tetrahydrobiopterin + NADP+ <=> 7,8-Dihydrobiopterin + NADPH + H+ (R11765, EC 1.5.1.3). Catalysed by dihydrofolate reductase: CT688_11535.
  THF-polyglutamate <=> THF-polyglutamate. ATP + THF-polyglutamate(n) + L-Glutamate <=> ADP + Orthophosphate + THF-polyglutamate(n+1) (R04241, EC 6.3.2.17). Catalysed by dihydrofolate synthase / folylpolyglutamate synthase: CT688_05545.

Name of this pathway: Biosynthesis of cofactors - Dietzia sp. JS16-p6b
KEGG pathway diz01240

[Modules complete in this genome]
  Tetrahydrofolate biosynthesis, GTP => THF (M00126)
  Adenine ribonucleotide biosynthesis, IMP => ADP,ATP (M00049)
  Pyrimidine ribonucleotide biosynthesis, UMP => UDP/UTP,CDP/CTP (M00052)
  Pantothenate biosynthesis, valine/L-aspartate => pantothenate (M00119)
  Coenzyme A biosynthesis, pantothenate => CoA (M00120)
  Biotin biosynthesis, pimeloyl-ACP/CoA => biotin (M00123)
  Siroheme biosynthesis, glutamyl-tRNA => siroheme (M00846)
  Lipoic acid biosynthesis, plants and bacteria, octanoyl-ACP => dihydrolipoyl-E2/H (M00881)
  Pyridoxal phosphate biosynthesis, R5P + glyceraldehyde-3P + glutamine => pyridoxal-P (M00916)
